Urea cycle in Staphylococcus pasteuri SP1
Subsystem of AGORA 1.03 Staphylococcus pasteuri SP1, a genome-scale metabolic model of Staphylococcus pasteuri SP1. It holds 8 reactions and 11 genes.

reaction | equation | compartment | EC | gene rule | PMID
N-acetylglutamate synthase | Acetyl-CoA + L-glutamate(1-) => N-acetyl-L-glutamate(2-) + Coenzyme A + proton | cytosol | 2.3.1.1 | g.208650.CDS.872 | -
Acetylornithine deacetylase, reversible | N(2)-acetyl-L-ornithine + Water <=> acetate + Ornithine | cytosol | - | g.208650.CDS.1206 or g.208650.CDS.1727 or g.208650.CDS.1240 | -
L Citrulline N5 carbamoyldihydrolase | L-citrulline + Water + 2 proton <=> carbon dioxide + Ammonium + Ornithine | cytosol | - | g.208650.CDS.1707 or g.208650.CDS.184 | -
ornithine carbamoyltransferase | Carbamoyl phosphate + Ornithine <=> L-citrulline + proton + hydrogenphosphate | cytosol | 2.1.3.3 | g.208650.CDS.1428 or g.208650.CDS.1545 | -
Ornithine Decarboxylase | proton + Ornithine => carbon dioxide + Putrescine | cytosol | 4.1.1.17 | g.208650.CDS.1975 | -
N-acetyl-g-glutamyl-phosphate reductase | 2-acetamido-5-oxopentanoate + Nicotinamide adenine dinucleotide phosphate + hydrogenphosphate <=> N-acetyl-L-gamma-glutamyl phosphate(3-) + proton + Nicotinamide adenine dinucleotide phosphate - reduced | cytosol | 1.2.1.38 | g.208650.CDS.734 | -
Arginase | L-argininium(1+) + Water => Ornithine + Urea | cytosol | 3.5.3.1 | g.208650.CDS.668 | -
L-Glutamate 5-Semialdehyde Dehydratase (Spontaneous) | L-Glutamate 5-semialdehyde => 1-Pyrroline-5-carboxylate + Water + proton | cytosol | - | unknown gene | -